AGORA2 Escherichia coli IAI39: Pyrimidine catabolism
Organism: Escherichia coli IAI39
16 reactions and 19 genes.

reaction | equation | compartment | EC | gene rule | PMID
CSND: Cytosine Deaminase | cytosine + H2O + H+ => Ammonium + uracil | cytosol | 3.5.4.1 | YP_002406385.1 or ECIAI39_0343 | -
PYNP2r: Pyrimidine-Nucleoside Phosphorylase (Uracil) | phosphate + Uridine <=> alpha-D-Ribose 1-phosphate + uracil | cytosol | 2.4.2.2, 2.4.2.3 | YP_002409098.1 or ECIAI39_3171 | -
DCMPDAi: dCMP deaminase irreversible | dCMP + H2O + H+ => dUMP + Ammonium | cytosol | - | YP_002408254.1 | -
NTD1: 5-Nucleotidase (dUMP) | dUMP + H2O => Deoxyuridine + phosphate | cytosol | 3.1.3.5, 3.1.3.89 | (ECIAI39_3052 or ECIAI39_3048 or ECIAI39_3051) or ECIAI39_2933 | -
DCTPAH: dCTP aminohydrolase (dUMP-forming) | dCTP + 2 H2O => dUMP + Ammonium + Diphosphate | cytosol | - | YP_002408244.1 or ECIAI39_2282 | -
DHPM1: Dihydropyrimidinase (5, 6-Dihydrouracil) | 5,6-dihydrouracil + H2O => N-carbamoyl-beta-alaninate + H+ | cytosol | 3.5.2.2 | YP_002410481.1 or ECIAI39_4617 | -
DHPM2: Dihydropyrimidinase (Dihydrothymine) | 5,6-dihydrothymine + H2O => 3-Ureidoisobutyrate + H+ | cytosol | 3.5.2.2 | YP_002410481.1 or ECIAI39_4617 | -
DUTPDP: DUTP Diphosphatase | dUTP + H2O => dUMP + H+ + Diphosphate | cytosol | 3.6.1.-, 3.6.1.23, 3.6.1.9 | (YP_002410035.1 or ECIAI39_4158) or ECIAI39_3553 | -
MCSNAH1r: 5-Methylcytosine aminohydrolase | 5-Methylcytosine + H2O + H+ => Ammonium + Thymine | cytosol | 3.5.4.1 | ECIAI39_0343 or YP_002406385.1 | -
TMDPP: Thymidine Phosphorylase | phosphate + Thymidine <=> 2-Deoxy-D-ribose 1-phosphate + Thymine | cytosol | 2.4.2.2, 2.4.2.4 | ECIAI39_4914 or YP_002410759.1 | -
NTD2: 5-Nucleotidase (UMP) | H2O + UMP => phosphate + Uridine | cytosol | 3.1.3.5 | ECIAI39_3052 or ECIAI39_3048 or ECIAI39_3051 | -
NTD3: 5-Nucleotidase (dCMP) | dCMP + H2O => Deoxycytidine + phosphate | cytosol | 3.1.3.5, 3.1.3.89 | ECIAI39_3048 or ECIAI39_3052 or ECIAI39_3051 | -
DCYTD: Deoxycytidine Deaminase | Deoxycytidine + H2O + H+ => Deoxyuridine + Ammonium | cytosol | 3.5.4.5 | (YP_002408244.1 or ECIAI39_2282) or ECIAI39_0494 | -
NTD4: 5-Nucleotidase (CMP) | CMP + H2O => Cytidine + phosphate | cytosol | 3.1.3.5, 3.1.3.91 | ECIAI39_3051 or ECIAI39_3052 or ECIAI39_3048 | -
CYTD: Cytidine Deaminase | Cytidine + H2O + H+ => Ammonium + Uridine | cytosol | 3.5.4.5 | (ECIAI39_2282 or YP_002408244.1) or ECIAI39_0494 | -
NTD5: 5-Nucleotidase (dTMP) | dTMP + H2O => phosphate + Thymidine | cytosol | 3.1.3.35, 3.1.3.5, 3.1.3.89 | ECIAI39_3051 or ECIAI39_3052 or ECIAI39_3048 | -